Metabolic pathways - Pseudomonas fortuita (part 7 of 10)
KEGG pathway pfou01100
Organism: Pseudomonas fortuita (Prokaryotes > Bacteria > other Gammaproteobacteria > Pseudomonas)
The steps and any description are KEGG's general ones. This genome's genes are matched to them by orthology.

Further reactions
  Pyruvate <=> Acetyl-CoA. Pyruvate + CoA + NAD+ <=> Acetyl-CoA + CO2 + NADH + H+ (R00209, EC 1.2.1.104). Catalysed by pyruvate dehydrogenase E1 component: aceE (OZ911_01815), aceE (OZ911_14445); dihydrolipoyl dehydrogenase: lpdA; pyruvate dehydrogenase E2 component (dihydrolipoyllysine-residue acetyltransferase): aceF (OZ911_01810), OZ911_02985.
  Pyruvate <=> (R)-Lactate. (R)-Lactate + Acceptor <=> Pyruvate + Reduced acceptor (R00297, EC 1.1.99.6). Catalysed by D-lactate dehydrogenase: OZ911_24920.
  Pyruvate <=> (R)-Lactate. (R)-Lactate + NAD+ <=> Pyruvate + NADH + H+ (R00704, EC 1.1.1.28). Catalysed by D-lactate dehydrogenase: OZ911_05870.
  Pyruvate <=> L-Cysteine. L-Cysteine + H2O <=> Hydrogen sulfide + Pyruvate + Ammonia (R00782, EC 4.4.1.1). Catalysed by cystathionine gamma-lyase: OZ911_21750.
  L-Cystine <=> Thiocysteine. L-Cystine + H2O <=> Pyruvate + Ammonia + Thiocysteine (R02408, EC 4.4.1.1). Catalysed by cystathionine gamma-lyase: OZ911_21750.
  L-Cysteate <=> 3-Sulfopyruvate. L-Cysteate + 2-Oxoglutarate <=> 3-Sulfopyruvate + L-Glutamate (R02433, EC 2.6.1.1). Catalysed by aspartate aminotransferase: OZ911_17190.
  D-Alanine <=> D-Alanyl-D-alanine. ATP + 2 D-Alanine <=> ADP + Orthophosphate + D-Alanyl-D-alanine (R01150, EC 6.3.2.4). Catalysed by D-alanine-D-alanine ligase: OZ911_23675.
  Pyruvate <=> Mercaptopyruvate. Mercaptopyruvate + Thioredoxin <=> Hydrogen sulfide + Pyruvate + Thioredoxin disulfide (R03105, EC 2.8.1.2). Catalysed by thiosulfate/3-mercaptopyruvate sulfurtransferase: OZ911_26190, OZ911_27240.
  L-Cysteine <=> D-Cysteine (R00903, EC 5.1.1.10). Catalysed by amino-acid racemase: alr.
  Pyruvate <=> Acetate. Pyruvate + Ubiquinone + H2O <=> Acetate + Ubiquinol + CO2 (R03145, EC 1.2.5.1). Catalysed by pyruvate dehydrogenase (quinone): OZ911_11490, OZ911_12135.
  3-Sulfinylpyruvate <=> 3-Sulfino-L-alanine. 3-Sulfino-L-alanine + 2-Oxoglutarate <=> 3-Sulfinylpyruvate + L-Glutamate (R02619, EC 2.6.1.1). Catalysed by aspartate aminotransferase: OZ911_17190.
  L-Cysteine + [Enzyme]-cysteine <=> [Enzyme]-S-sulfanylcysteine. [Enzyme]-cysteine + L-Cysteine <=> [Enzyme]-S-sulfanylcysteine + L-Alanine (R07460, EC 2.8.1.7). Catalysed by cysteine desulfurase: OZ911_04325, OZ911_17625.
  Mercaptopyruvate <=> L-Cysteine. L-Cysteine + 2-Oxoglutarate <=> Mercaptopyruvate + Glutamate (R00896, EC 2.6.1.1). Catalysed by aspartate aminotransferase: OZ911_17190.
  Phosphoenolpyruvate <=> Pyruvate. Nucleoside triphosphate + Pyruvate <=> NDP + Phosphoenolpyruvate (R02320, EC 2.7.1.40). Catalysed by pyruvate kinase: pyk.
  Oxaloacetate <=> L-Aspartate. L-Aspartate + H2O + Oxygen <=> Oxaloacetate + Ammonia + Hydrogen peroxide (R00357, EC 1.4.3.16). Catalysed by L-aspartate oxidase: nadB.
  Glyoxylate <=> Glycolate. Glycolate + NAD+ <=> Glyoxylate + NADH + H+ (R00717, EC 1.1.1.29). Catalysed by glycerate dehydrogenase: OZ911_03935.
  2-Oxoglutarate <=> Succinyl-CoA. 2-Oxoglutarate + CoA + NAD+ <=> Succinyl-CoA + CO2 + NADH + H+ (R08549, EC 1.2.1.105). Catalysed by 2-oxoglutarate dehydrogenase E1 component: OZ911_19980; dihydrolipoyl dehydrogenase: lpdA; 2-oxoglutarate dehydrogenase E2 component (dihydrolipoamide succinyltransferase): odhB.
  D-Glutamate <=> D-Glutamine. D-Glutamine + H2O <=> D-Glutamate + Ammonia (R01579, EC 3.5.1.2, 3.5.1.38). Catalysed by glutaminase: glsB; glutamin-(asparagin-)ase: OZ911_18460.
  L-Glutamine <=> D-Glutamine (R00579, EC 5.1.1.10). Catalysed by amino-acid racemase: alr.
  Succinate semialdehyde <=> 2,4-Dihydroxyhept-2-enedioate. Succinate semialdehyde + Pyruvate <=> 2,4-Dihydroxyhept-2-enedioate (R01647, EC 4.1.2.52). Catalysed by 4-hydroxy-2-oxoheptanedioate aldolase: OZ911_18510.
  4-Hydroxybutanoic acid <=> Succinate semialdehyde. 4-Hydroxybutanoic acid + NAD+ <=> Succinate semialdehyde + NADH + H+ (R01644, EC 1.1.1.61). Catalysed by 4-hydroxybutyrate dehydrogenase: OZ911_11140.
  2-Methylpropanoyl-CoA <=> 2-Methylprop-2-enoyl-CoA. 2-Methylpropanoyl-CoA + Acceptor <=> 2-Methylprop-2-enoyl-CoA + Reduced acceptor (R02661, EC 1.3.8.1, 1.3.8.7). Catalysed by butyryl-CoA dehydrogenase: OZ911_09290; acyl-CoA dehydrogenase: OZ911_09485, OZ911_17055, OZ911_17615.
  2-Methylprop-2-enoyl-CoA <=> (S)-3-Hydroxyisobutyryl-CoA. 2-Methylprop-2-enoyl-CoA + H2O <=> (S)-3-Hydroxyisobutyryl-CoA (R04224, EC 4.2.1.17). Catalysed by enoyl-CoA hydratase: OZ911_09295, OZ911_14130, paaF; 3-hydroxyacyl-CoA dehydrogenase / enoyl-CoA hydratase / 3-hydroxybutyryl-CoA epimerase / enoyl-CoA isomerase: fadB.
  (S)-3-Hydroxyisobutyrate <=> (S)-Methylmalonate semialdehyde. (S)-3-Hydroxyisobutyrate + NAD+ <=> (S)-Methylmalonate semialdehyde + NADH + H+ (R05066, EC 1.1.1.31). Catalysed by 3-hydroxyisobutyrate dehydrogenase: mmsB (OZ911_24520).
  (S)-Methylmalonate semialdehyde <=> Propanoyl-CoA. (S)-Methylmalonate semialdehyde + CoA + NAD+ <=> Propanoyl-CoA + CO2 + NADH + H+ (R00935, EC 1.2.1.27). Catalysed by malonate-semialdehyde dehydrogenase (acetylating) / methylmalonate-semialdehyde dehydrogenase: OZ911_03215, OZ911_24525.
  (S)-Methylmalonate semialdehyde <=> Methylmalonate. (S)-Methylmalonate semialdehyde + NAD+ + H2O <=> Methylmalonate + NADH + H+ (R03869, EC 1.2.1.3). Catalysed by aldehyde dehydrogenase (NAD+): OZ911_17030.
  (S)-Methylmalonate semialdehyde <=> L-3-Aminoisobutanoate. L-Alanine + (S)-Methylmalonate semialdehyde <=> Pyruvate + L-3-Aminoisobutanoate (R04187, EC 2.6.1.18). Catalysed by beta-alanine--pyruvate transaminase: OZ911_03210.
  2-Methylpropanoyl-CoA <=> [Dihydrolipoyllysine-residue (2-methylpropanoyl)transferase] S-(2-methylpropanoyl)dihydrolipoyllysine. 2-Methylpropanoyl-CoA + Enzyme N6-(dihydrolipoyl)lysine <=> CoA + [Dihydrolipoyllysine-residue (2-methylpropanoyl)transferase] S-(2-methylpropanoyl)dihydrolipoyllysine (R02662, EC 2.3.1.168). Catalysed by 2-oxoisovalerate dehydrogenase E2 component (dihydrolipoyl transacylase): OZ911_21050.
  D-Phenylalanine <=> Phenylpyruvate. D-Phenylalanine + H2O + Quinone <=> Phenylpyruvate + Ammonia + Hydroquinone (R01374, EC 1.4.5.1). Catalysed by D-amino-acid dehydrogenase: OZ911_20565, dadA (OZ911_28135).
  Phenylpyruvate <=> 2-Hydroxyphenylacetate. Phenylpyruvate + Oxygen <=> 2-Hydroxyphenylacetate + CO2 (R01372, EC 1.13.11.27). Catalysed by 4-hydroxyphenylpyruvate dioxygenase: hppD.
  2-Phenylacetamide <=> Phenylacetic acid. 2-Phenylacetamide + H2O <=> Phenylacetic acid + Ammonia (R02540, EC 3.5.1.4). Catalysed by amidase: OZ911_13355, OZ911_14100, OZ911_15225.
  Phenylacetic acid <=> Phenylacetaldehyde. Phenylacetaldehyde + NAD+ + H2O <=> Phenylacetic acid + NADH + H+ (R02536, EC 1.2.1.39). Catalysed by phenylacetaldehyde dehydrogenase: OZ911_11400, OZ911_15440.
  L-Phenylalanine <=> 2-Phenylacetamide. L-Phenylalanine + Oxygen <=> 2-Phenylacetamide + CO2 (R00698, EC 1.11.1.21). Catalysed by catalase-peroxidase: katG (OZ911_16920).
  L-Phenylalanine <=> Phenethylamine. L-Phenylalanine <=> Phenethylamine + CO2 (R00699, EC 4.1.1.28). Catalysed by aromatic-L-amino-acid/L-tryptophan decarboxylase: OZ911_10430.
  L-Phenylalanine <=> L-Tyrosine. Tetrahydrobiopterin + L-Phenylalanine + Oxygen <=> Dihydrobiopterin + L-Tyrosine + H2O (R01795, EC 1.14.16.1). Catalysed by phenylalanine-4-hydroxylase: phhA (OZ911_21215).
  4-Hydroxyphenylacetaldehyde <=> 4-Hydroxyphenylacetate. 4-Hydroxyphenylacetaldehyde + NAD+ + H2O <=> 4-Hydroxyphenylacetate + NADH + H+ (R02695, EC 1.2.1.39). Catalysed by phenylacetaldehyde dehydrogenase: OZ911_11400, OZ911_15440.
  Mandelonitrile <=> Prunasin. Prunasin + H2O <=> Mandelonitrile + D-Glucose (R02558, EC 3.2.1.21). Catalysed by beta-glucosidase: bglX (OZ911_23140).
  Prunasin <=> Amygdalin. Prunasin + D-Glucose <=> Amygdalin + H2O (R02985, EC 3.2.1.21). Catalysed by beta-glucosidase: bglX.
  Quercetin <=> Isoquercitrin. Isoquercitrin + H2O <=> Quercetin + beta-D-Glucose (R13065, EC 3.2.1.21). Catalysed by beta-glucosidase: bglX.
  Feruloyl-CoA <=> 4-Hydroxy-3-methoxyphenyl-beta-hydroxypropanoyl-CoA. Feruloyl-CoA + H2O <=> 4-Hydroxy-3-methoxyphenyl-beta-hydroxypropanoyl-CoA (R05772, EC 4.1.2.61). Catalysed by feruloyl-CoA hydratase/lyase: OZ911_17730.
  4-Hydroxy-3-methoxyphenyl-beta-hydroxypropanoyl-CoA <=> 4-Hydroxy-3-methoxy-benzaldehyde. 4-Hydroxy-3-methoxyphenyl-beta-hydroxypropanoyl-CoA <=> 4-Hydroxy-3-methoxy-benzaldehyde + Acetyl-CoA (R05773, EC 4.1.2.61). Catalysed by feruloyl-CoA hydratase/lyase: OZ911_17730.
  4-Hydroxy-3-methoxy-benzaldehyde <=> Vanillate. 4-Hydroxy-3-methoxy-benzaldehyde + NAD+ + H2O <=> Vanillate + NADH + H+ (R05699, EC 1.2.1.67). Catalysed by vanillin dehydrogenase: OZ911_17725.
  Ferulate <=> Feruloyl-CoA. Ferulate + CoA + ATP <=> Feruloyl-CoA + Products of ATP breakdown (R05744, EC 6.2.1.34). Catalysed by trans-feruloyl-CoA synthase: OZ911_17720.
  4-Coumaryl alcohol <=> p-Hydroxyphenyl lignin (R04007, EC 1.11.1.21). Catalysed by catalase-peroxidase: katG.
  Coniferyl alcohol <=> Guaiacyl lignin (R02596, EC 1.11.1.21). Catalysed by catalase-peroxidase: katG.
  Sinapyl alcohol <=> Syringyl lignin (R03919, EC 1.11.1.21). Catalysed by catalase-peroxidase: katG.
  Itaconate <=> Itaconyl-CoA. ATP + Itaconate + CoA <=> ADP + Orthophosphate + Itaconyl-CoA (R02404, EC 6.2.1.5). Catalysed by succinyl-CoA synthetase alpha subunit: sucD; succinyl-CoA synthetase beta subunit: sucC.
  GTP <=> GMP. GTP + H2O <=> GMP + Diphosphate (R00426, EC 3.6.1.9). Catalysed by nucleoside triphosphate diphosphatase: mazG.
  GTP <=> Guanosine 3'-diphosphate 5'-triphosphate. ATP + GTP <=> AMP + Guanosine 3'-diphosphate 5'-triphosphate (R00429, EC 2.7.6.5). Catalysed by GTP pyrophosphokinase: relA (OZ911_05900); GTP diphosphokinase / guanosine-3',5'-bis(diphosphate) 3'-diphosphatase: spoT (OZ911_28275).
  Guanosine 3'-diphosphate 5'-triphosphate <=> Guanosine 3',5'-bis(diphosphate). Guanosine 3'-diphosphate 5'-triphosphate + H2O <=> Guanosine 3',5'-bis(diphosphate) + Orthophosphate (R03409, EC 3.6.1.11, 3.6.1.40). Catalysed by exopolyphosphatase / guanosine-5'-triphosphate,3'-diphosphate pyrophosphatase: ppx (OZ911_27880).
  Guanosine 3',5'-bis(diphosphate) <=> GDP. Guanosine 3',5'-bis(diphosphate) + H2O <=> GDP + Diphosphate (R00336, EC 3.1.7.2). Catalysed by GTP diphosphokinase / guanosine-3',5'-bis(diphosphate) 3'-diphosphatase: spoT.
  GDP <=> GTP. GTP + Pyruvate <=> GDP + Phosphoenolpyruvate (R00430, EC 2.7.1.40). Catalysed by pyruvate kinase: pyk.
  GTP <=> 3',5'-Cyclic GMP. GTP <=> 3',5'-Cyclic GMP + Diphosphate (R00434, EC 4.6.1.1). Catalysed by adenylate cyclase, class 1: OZ911_27910.
  Guanine <=> GMP. GMP + Diphosphate <=> Guanine + 5-Phospho-alpha-D-ribose 1-diphosphate (R01229, EC 2.4.2.22, 2.4.2.8). Catalysed by hypoxanthine phosphoribosyltransferase: OZ911_03855; xanthine phosphoribosyltransferase: OZ911_28110.
  Xanthine <=> Xanthosine 5'-phosphate. Xanthosine 5'-phosphate + Diphosphate <=> Xanthine + 5-Phospho-alpha-D-ribose 1-diphosphate (R02142, EC 2.4.2.22, 2.4.2.8). Catalysed by hypoxanthine phosphoribosyltransferase: OZ911_03855; xanthine phosphoribosyltransferase: OZ911_28110.
  Xanthosine 5'-phosphate <=> Xanthosine. Xanthosine 5'-phosphate + H2O <=> Xanthosine + Orthophosphate (R02719, EC 3.1.3.5). Catalysed by 5'-nucleotidase: OZ911_17685, OZ911_23065; 5'/3'-nucleotidase: surE.
  Xanthosine <=> Xanthine. Xanthosine + Orthophosphate <=> Xanthine + alpha-D-Ribose 1-phosphate (R02297, EC 2.4.2.1). Catalysed by purine/pyrimidine-nucleoside phosphorylase: OZ911_20250.
  dGTP <=> dGMP. dGTP + H2O <=> dGMP + Diphosphate (R01855, EC 3.6.1.-). Catalysed by XTP/dITP diphosphohydrolase: rdgB (OZ911_27150).
  dGTP <=> Deoxyguanosine. dGTP + H2O <=> Deoxyguanosine + Triphosphate (R01856, EC 3.1.5.1). Catalysed by dGTPase: OZ911_07910.
  Deoxyguanosine <=> dGMP. dGMP + H2O <=> Deoxyguanosine + Orthophosphate (R01968, EC 3.1.3.5). Catalysed by 5'-nucleotidase: OZ911_17685, OZ911_23065; 5'/3'-nucleotidase: surE.
  Dihydrofolate <=> Folate. Dihydrofolate + NAD+ <=> Folate + NADH + H+ (R02235, EC 1.5.1.3). Catalysed by dihydrofolate reductase: OZ911_27300.
  Folate <=> Tetrahydrofolate. Tetrahydrofolate + 2 NAD+ <=> Folate + 2 NADH + 2 H+ (R00937, EC 1.5.1.3). Catalysed by dihydrofolate reductase: OZ911_27300.
  Tetrahydrofolate <=> 10-Formyltetrahydrofolate. 10-Formyltetrahydrofolate + H2O <=> Formate + Tetrahydrofolate (R00944, EC 3.5.1.10). Catalysed by formyltetrahydrofolate deformylase: purU (OZ911_01745), purU (OZ911_17535), purU (OZ911_23335).
  Folinic acid <=> 5,10-Methenyltetrahydrofolate. ATP + Folinic acid + H+ <=> ADP + Orthophosphate + 5,10-Methenyltetrahydrofolate (R02301, EC 6.3.3.2). Catalysed by 5-formyltetrahydrofolate cyclo-ligase: OZ911_27805.
  Tetrahydrofolate <=> 10-Formyltetrahydrofolate. L-Methionyl-tRNA + 10-Formyltetrahydrofolate <=> Tetrahydrofolate + N-Formylmethionyl-tRNA (R03940, EC 2.1.2.9). Catalysed by methionyl-tRNA formyltransferase: fmt (OZ911_00310).
  Tetrahydrofolate <=> 5,10-Methenyltetrahydrofolate. 5'-Phosphoribosylglycinamide + 5,10-Methenyltetrahydrofolate + H2O <=> 5'-Phosphoribosyl-N-formylglycinamide + Tetrahydrofolate (R04326, EC 2.1.2.2). Catalysed by phosphoribosylglycinamide formyltransferase 1: purN.
  Folate <=> Tetrahydrofolate. Tetrahydrofolate + 2 NADP+ <=> Folate + 2 NADPH + 2 H+ (R00940, EC 1.5.1.3). Catalysed by dihydrofolate reductase: OZ911_27300.
  Dihydrofolate <=> Folate. Dihydrofolate + NADP+ <=> Folate + NADPH + H+ (R02236, EC 1.5.1.3). Catalysed by dihydrofolate reductase: OZ911_27300.
  L-Methionine <=> Methanethiol. O-Acetyl-L-homoserine + Methanethiol <=> L-Methionine + Acetate (R00651, EC 2.5.1.49). Catalysed by O-acetylhomoserine (thiol)-lyase: OZ911_17765.
  Thiosulfate <=> Sulfite. Thiosulfate + Cyanide ion <=> Sulfite + Thiocyanate (R01931, EC 2.8.1.1). Catalysed by thiosulfate/3-mercaptopyruvate sulfurtransferase: OZ911_26190, OZ911_27240; thiosulfate sulfurtransferase: glpE (OZ911_02180).
  P1,P4-Bis(5'-adenosyl)tetraphosphate <=> ADP. P1,P4-Bis(5'-adenosyl)tetraphosphate + H2O <=> 2 ADP (R00125, EC 3.6.1.41). Catalysed by bis(5'-nucleosyl)-tetraphosphatase (symmetrical): OZ911_02185.
  AMP <=> Adenine. AMP + H2O <=> Adenine + D-Ribose 5-phosphate (R00182, EC 3.2.2.4). Catalysed by AMP nucleosidase: amn (OZ911_25535); pyrimidine/purine-5'-nucleotide nucleosidase: ppnN (OZ911_16890).
  Adenosine <=> Adenine. Adenosine + Orthophosphate <=> Adenine + alpha-D-Ribose 1-phosphate (R01561, EC 2.4.2.1). Catalysed by purine-nucleoside/S-methyl-5'-thioadenosine phosphorylase / adenosine deaminase: pgeF; purine/pyrimidine-nucleoside phosphorylase: OZ911_20250.
  AMP <=> Adenine. AMP + Diphosphate <=> Adenine + 5-Phospho-alpha-D-ribose 1-diphosphate (R00190, EC 2.4.2.7). Catalysed by adenine phosphoribosyltransferase: OZ911_20335.
  ATP <=> AMP. ATP + H2O <=> AMP + Diphosphate (R00087, EC 3.6.1.9). Catalysed by nucleoside triphosphate diphosphatase: mazG.
  ATP <=> 3',5'-Cyclic AMP. ATP <=> 3',5'-Cyclic AMP + Diphosphate (R00089, EC 4.6.1.1). Catalysed by adenylate cyclase, class 1: OZ911_27910.
  3',5'-Cyclic AMP <=> AMP. 3',5'-Cyclic AMP + H2O <=> AMP (R00191, EC 3.1.4.53). Catalysed by 3',5'-cyclic-AMP phosphodiesterase: cpdA (OZ911_26240).
  dATP <=> dADP. dATP + Pyruvate <=> dADP + Phosphoenolpyruvate (R01138, EC 2.7.1.40). Catalysed by pyruvate kinase: pyk.
  dADP <=> dAMP. ATP + dAMP <=> ADP + dADP (R01547, EC 2.7.4.3). Catalysed by adenylate kinase: adk.
  dAMP <=> Deoxyadenosine. dAMP + H2O <=> Deoxyadenosine + Orthophosphate (R02088, EC 3.1.3.5). Catalysed by 5'-nucleotidase: OZ911_17685, OZ911_23065; 5'/3'-nucleotidase: surE.
  Dimethyl sulfone <=> Methanesulfonic acid. Dimethyl sulfone + 2 Reduced FMN + 2 Oxygen <=> Methanesulfonic acid + Formaldehyde + 2 FMN + 2 H2O (R10203, EC 1.14.14.35). Catalysed by dimethylsulfone monooxygenase: sfnG (OZ911_09115).
  Methanesulfonic acid <=> Sulfite. Methanesulfonic acid + Reduced FMN + Oxygen <=> FMN + Sulfite + H2O + Formaldehyde (R10206, EC 1.14.14.34, 1.14.14.5). Catalysed by FMN reductase: ssuE (OZ911_01270), msuE (OZ911_17225); alkanesulfonate monooxygenase: ssuD (OZ911_01280), OZ911_10485, OZ911_10515, OZ911_10540, OZ911_10555, OZ911_13660.
  L-Methionine <=> Methanethiol. L-Methionine + H2O <=> Methanethiol + Ammonia + 2-Oxobutanoate (R00654, EC 4.4.1.11). Catalysed by methionine-gamma-lyase: OZ911_23835.
  L-Methionine <=> L-Methionine S-oxide. L-Methionine + Thioredoxin disulfide + H2O <=> L-Methionine S-oxide + Thioredoxin (R02025, EC 1.8.4.14). Catalysed by L-methionine (R)-S-oxide reductase: OZ911_06960.
  Cob(I)yrinate a,c diamide <=> Adenosyl cobyrinate a,c diamide. Cob(I)yrinate a,c diamide + ATP <=> Adenosyl cobyrinate a,c diamide + Triphosphate (R05220, EC 2.5.1.17). Catalysed by cob(I)alamin adenosyltransferase: OZ911_23620; cob(I)alamin adenosyltransferase: cobO.
  1-(5'-Phosphoribosyl)-5-amino-4-imidazolecarboxamide <=> 5-Amino-4-imidazolecarboxyamide. 1-(5'-Phosphoribosyl)-5-amino-4-imidazolecarboxamide + Diphosphate <=> 5-Amino-4-imidazolecarboxyamide + 5-Phospho-alpha-D-ribose 1-diphosphate (R04378, EC 2.4.2.7). Catalysed by adenine phosphoribosyltransferase: OZ911_20335.
  Hypoxanthine <=> Adenine. Adenine + H2O <=> Hypoxanthine + Ammonia (R01244, EC 3.5.4.2). Catalysed by adenine deaminase: OZ911_03185.
  IMP <=> Hypoxanthine. IMP + Diphosphate <=> Hypoxanthine + 5-Phospho-alpha-D-ribose 1-diphosphate (R01132, EC 2.4.2.8). Catalysed by hypoxanthine phosphoribosyltransferase: OZ911_03855.
  Dimethylallyl diphosphate <=> tRNA containing 6-isopentenyladenosine. Dimethylallyl diphosphate + tRNA adenine <=> Diphosphate + tRNA containing 6-isopentenyladenosine (R01122, EC 2.5.1.75). Catalysed by tRNA dimethylallyltransferase: miaA (OZ911_26130).
  3-Methyl-2-oxobutanoic acid <=> L-Valine. L-Valine + Pyruvate <=> 3-Methyl-2-oxobutanoic acid + L-Alanine (R01215, EC 2.6.1.66). Catalysed by alanine-synthesizing transaminase: OZ911_06935.
  3-Methyl-2-oxobutanoic acid <=> L-Valine. L-Valine + H2O + NAD+ <=> 3-Methyl-2-oxobutanoic acid + Ammonia + NADH + H+ (R01434, EC 1.4.1.9). Catalysed by leucine dehydrogenase: OZ911_24200.
  3-Methyl-2-oxobutanoic acid <=> [Dihydrolipoyllysine-residue (2-methylpropanoyl)transferase] S-(2-methylpropanoyl)dihydrolipoyllysine. 3-Methyl-2-oxobutanoic acid + Enzyme N6-(lipoyl)lysine <=> [Dihydrolipoyllysine-residue (2-methylpropanoyl)transferase] S-(2-methylpropanoyl)dihydrolipoyllysine + CO2 (R01701, EC 1.2.4.4). Catalysed by 2-oxoisovalerate dehydrogenase E1 component subunit alpha: OZ911_21040; 2-oxoisovalerate dehydrogenase E1 component subunit beta: OZ911_21045.
  2-Oxobutanoate <=> 2-(alpha-Hydroxypropyl)thiamine diphosphate. 2-Oxobutanoate + Thiamin diphosphate <=> 2-(alpha-Hydroxypropyl)thiamine diphosphate + CO2 (R10996, EC 1.2.4.4). Catalysed by 2-oxoisovalerate dehydrogenase E1 component subunit alpha: OZ911_21040; 2-oxoisovalerate dehydrogenase E1 component subunit beta: OZ911_21045.
  2-(alpha-Hydroxypropyl)thiamine diphosphate <=> Enzyme N6-(S-propyldihydrolipoyl)lysine. 2-(alpha-Hydroxypropyl)thiamine diphosphate + Enzyme N6-(lipoyl)lysine <=> Enzyme N6-(S-propyldihydrolipoyl)lysine + Thiamin diphosphate (R10997, EC 1.2.4.4). Catalysed by 2-oxoisovalerate dehydrogenase E1 component subunit alpha: OZ911_21040; 2-oxoisovalerate dehydrogenase E1 component subunit beta: OZ911_21045.
  (S)-3-Methyl-2-oxopentanoic acid <=> L-Isoleucine. L-Isoleucine + NAD+ + H2O <=> (S)-3-Methyl-2-oxopentanoic acid + Ammonia + NADH + H+ (R02196, EC 1.4.1.9). Catalysed by leucine dehydrogenase: OZ911_24200.
  (S)-3-Methyl-2-oxopentanoic acid <=> [Dihydrolipoyllysine-residue (2-methylpropanoyl)transferase] S-(2-methylbutanoyl)dihydrolipoyllysine. (S)-3-Methyl-2-oxopentanoic acid + Enzyme N6-(lipoyl)lysine <=> [Dihydrolipoyllysine-residue (2-methylpropanoyl)transferase] S-(2-methylbutanoyl)dihydrolipoyllysine + CO2 (R04225, EC 1.2.4.4). Catalysed by 2-oxoisovalerate dehydrogenase E1 component subunit alpha: OZ911_21040; 2-oxoisovalerate dehydrogenase E1 component subunit beta: OZ911_21045.
  (S)-2-Methylbutanoyl-CoA <=> [Dihydrolipoyllysine-residue (2-methylpropanoyl)transferase] S-(2-methylbutanoyl)dihydrolipoyllysine. (S)-2-Methylbutanoyl-CoA + Enzyme N6-(dihydrolipoyl)lysine <=> CoA + [Dihydrolipoyllysine-residue (2-methylpropanoyl)transferase] S-(2-methylbutanoyl)dihydrolipoyllysine (R03174, EC 2.3.1.168). Catalysed by 2-oxoisovalerate dehydrogenase E2 component (dihydrolipoyl transacylase): OZ911_21050.
  D-Fructose 1-phosphate <=> Glycerone phosphate. D-Fructose 1-phosphate <=> Glycerone phosphate + D-Glyceraldehyde (R02568, EC 4.1.2.13). Catalysed by fructose-bisphosphate aldolase, class II: fba.
  D-Fructose 1-phosphate <=> D-Fructose 1,6-bisphosphate. ATP + D-Fructose 1-phosphate <=> ADP + D-Fructose 1,6-bisphosphate (R13203, EC 2.7.1.56). Catalysed by 1-phosphofructokinase: pfkB (OZ911_04055).
  D-Fructose <=> D-Fructose 1-phosphate. Protein N(pi)-phospho-L-histidine + D-Fructose <=> Protein histidine + D-Fructose 1-phosphate (R03232, EC 2.7.1.202). Catalysed by fructose PTS system EIIBC or EIIC component: OZ911_04060.
  alpha-D-Glucose <=> beta-D-Glucose (R01602, EC 5.1.3.3). Catalysed by aldose 1-epimerase: OZ911_22315.
  beta-D-Glucose <=> beta-D-Glucose 6-phosphate. ATP + beta-D-Glucose <=> ADP + beta-D-Glucose 6-phosphate (R01600, EC 2.7.1.2). Catalysed by glucokinase: OZ911_04965.
  CTP <=> CMP. CTP + H2O <=> CMP + Diphosphate (R00515, EC 3.6.1.9, 3.6.1.-). Catalysed by nucleoside triphosphate diphosphatase: mazG; nucleoside triphosphate pyrophosphatase: OZ911_04615.
  CMP <=> Cytosine. CMP + H2O <=> Cytosine + D-Ribose 5-phosphate (R00510, EC 3.2.2.10). Catalysed by pyrimidine/purine-5'-nucleotide nucleosidase: ppnN.
  CMP <=> Cytidine. CMP + H2O <=> Cytidine + Orthophosphate (R00511, EC 3.1.3.5). Catalysed by 5'-nucleotidase: OZ911_17685, OZ911_23065; 5'/3'-nucleotidase: surE.
  Uracil <=> Cytosine. Cytosine + H2O <=> Uracil + Ammonia (R00974, EC 3.5.4.1). Catalysed by cytosine/creatinine deaminase: OZ911_08880, codA (OZ911_14795).
  Cytidine <=> Cytosine. Cytidine + Orthophosphate <=> Cytosine + alpha-D-Ribose 1-phosphate (R02296, EC 2.4.2.2). Catalysed by purine/pyrimidine-nucleoside phosphorylase: OZ911_20250.
  CDP <=> CMP. ATP + CMP <=> ADP + CDP (R00512, EC 2.7.4.25). Catalysed by CMP/dCMP kinase: cmk (OZ911_06440).
  dCTP <=> dUTP. dCTP + H2O <=> dUTP + Ammonia (R02325, EC 3.5.4.13). Catalysed by dCTP deaminase: dcd (OZ911_22660).
  dUDP <=> dUMP. ATP + dUMP <=> ADP + dUDP (R02098, EC 2.7.4.9). Catalysed by dTMP kinase: tmk.
  L-Serine <=> D-Serine (R00589, EC 5.1.1.10). Catalysed by amino-acid racemase: alr.
  D-Serine <=> Pyruvate. D-Serine <=> Pyruvate + Ammonia (R00221, EC 4.3.1.18). Catalysed by D-serine dehydratase: OZ911_11320.
  L-Serine <=> Dehydroalanine. L-Serine <=> Dehydroalanine + H2O (R00590, EC 4.3.1.17). Catalysed by L-serine dehydratase: OZ911_01600, OZ911_04860, OZ911_15030; L-serine/L-threonine ammonia-lyase: OZ911_13345.
  L-Serine <=> 5,10-Methylenetetrahydromethanopterin. L-Serine + 5,6,7,8-Tetrahydromethanopterin <=> 5,10-Methylenetetrahydromethanopterin + Glycine + H2O (R09099, EC 2.1.2.1). Catalysed by glycine hydroxymethyltransferase: OZ911_01720, glyA.
  D-Glycerate <=> 2-Hydroxy-3-oxopropanoate. D-Glycerate + NAD+ <=> 2-Hydroxy-3-oxopropanoate + NADH + H+ (R01745, EC 1.1.1.60). Catalysed by 2-hydroxy-3-oxopropionate reductase: OZ911_16525, OZ911_20500.
  D-Glycerate <=> 2-Hydroxy-3-oxopropanoate. D-Glycerate + NADP+ <=> 2-Hydroxy-3-oxopropanoate + NADPH + H+ (R01747, EC 1.1.1.60). Catalysed by 2-hydroxy-3-oxopropionate reductase: OZ911_16525, OZ911_20500.
  N-Acetyl-D-glucosamine <=> N-Acetyl-alpha-D-glucosamine 1-phosphate. N-Acetyl-D-glucosamine + ATP <=> N-Acetyl-alpha-D-glucosamine 1-phosphate + ADP (R08968, EC 2.7.1.162, 2.7.1.-). Catalysed by N-acetylmuramate 1-kinase: OZ911_02215.
  Chitobiose <=> N-Acetyl-D-glucosamine. Chitobiose + H2O <=> 2 N-Acetyl-D-glucosamine (R00022, EC 3.2.1.52). Catalysed by beta-N-acetylhexosaminidase: nagZ (OZ911_08120).
  Uroporphyrinogen I <=> Coproporphyrinogen I. Uroporphyrinogen I <=> Coproporphyrinogen I + 4 CO2 (R04972, EC 4.1.1.37). Catalysed by uroporphyrinogen decarboxylase: hemE.
  Protoporphyrin <=> Magnesium protoporphyrin. ATP + Protoporphyrin + Magnesium cation + H2O <=> ADP + Orthophosphate + Magnesium protoporphyrin + 2 H+ (R03877, EC 6.6.1.1). Catalysed by magnesium chelatase subunit I: OZ911_15705.
  Heme <=> Heme O. Heme + H2O + trans,trans-Farnesyl diphosphate <=> Heme O + Diphosphate (R07411, EC 2.5.1.141). Catalysed by heme o synthase: cyoE (OZ911_00525), cyoE (OZ911_04180).
  Heme O <=> Heme A. Heme O + H2O + 2 Acceptor <=> Heme A + 2 Reduced acceptor (R07412, EC 1.17.99.9). Catalysed by heme a synthase: OZ911_00520.
  Hydroxyproline <=> L-1-Pyrroline-3-hydroxy-5-carboxylate. Hydroxyproline + NAD+ <=> L-1-Pyrroline-3-hydroxy-5-carboxylate + NADH + H+ (R03291, EC 1.5.1.2). Catalysed by pyrroline-5-carboxylate reductase: OZ911_17250, proC.
  Hydroxyproline <=> L-1-Pyrroline-3-hydroxy-5-carboxylate. Hydroxyproline + NADP+ <=> L-1-Pyrroline-3-hydroxy-5-carboxylate + NADPH + H+ (R03293, EC 1.5.1.2). Catalysed by pyrroline-5-carboxylate reductase: OZ911_17250, proC.
  alpha-D-Ribose 1-phosphate <=> D-Ribose 5-phosphate (R01057, EC 5.4.2.2). Catalysed by phosphoglucomutase: pgm; phosphomannomutase / phosphoglucomutase: OZ911_06475.
  UMP <=> UTP. UTP + H2O <=> UMP + Diphosphate (R00662, EC 3.6.1.9, 3.6.1.-). Catalysed by nucleoside triphosphate diphosphatase: mazG; nucleoside triphosphate pyrophosphatase: OZ911_04615; UTP pyrophosphatase: OZ911_26445.
  UMP <=> Uridine. UMP + H2O <=> Uridine + Orthophosphate (R00963, EC 3.1.3.5). Catalysed by 5'-nucleotidase: OZ911_17685, OZ911_23065; 5'/3'-nucleotidase: surE.
  UMP <=> Uracil. UMP + Diphosphate <=> Uracil + 5-Phospho-alpha-D-ribose 1-diphosphate (R00966, EC 2.4.2.9). Catalysed by uracil phosphoribosyltransferase: upp (OZ911_03850); pyrimidine operon attenuation protein / uracil phosphoribosyltransferase: pyrR (OZ911_26645).
  UMP <=> Uracil. UMP + H2O <=> Uracil + D-Ribose 5-phosphate (R12955, EC 3.2.2.10). Catalysed by pyrimidine/purine-5'-nucleotide nucleosidase: ppnN.
  Riboflavin <=> FMN. FMN + H2O <=> Riboflavin + Orthophosphate (R00548, EC 3.1.3.102). Catalysed by FMN hydrolase / 5-amino-6-(5-phospho-D-ribitylamino)uracil phosphatase: OZ911_27955.
  Thiamin diphosphate <=> Thiamin monophosphate. Thiamin diphosphate + H2O <=> Thiamin monophosphate + Orthophosphate (R00615, EC 3.6.1.-). Catalysed by ribosome biogenesis GTPase / thiamine phosphate phosphatase: rsgA.
  Thiamin diphosphate <=> Thiamin triphosphate. Thiamin diphosphate + ADP <=> Thiamin triphosphate + AMP (R11319, EC 2.7.4.3). Catalysed by adenylate kinase: adk.
  Inositol 1-phosphate <=> myo-Inositol. Inositol 1-phosphate + H2O <=> myo-Inositol + Orthophosphate (R01185, EC 3.1.3.25). Catalysed by myo-inositol-1(or 4)-monophosphatase: suhB.
  Triacylated phosphatidyl-myo-inositol dimannoside <=> Triacylated phosphatidyl-myo-inositol trimannoside. GDP-D-mannose + Triacylated phosphatidyl-myo-inositol dimannoside <=> GDP + Triacylated phosphatidyl-myo-inositol trimannoside (R11994, EC 2.4.1.-). Catalysed by alpha-1,6-mannosyltransferase: OZ911_23315.
  Menaquinone <=> Menaquinol. Menaquinone + H+ + NADH <=> Menaquinol + NAD+ (R02964, EC 1.6.5.2). Catalysed by NAD(P)H dehydrogenase (quinone): OZ911_10305, OZ911_17025; NAD(P)H dehydrogenase (quinone): wrbA (OZ911_05845).
  4-Hydroxybenzaldehyde <=> 4-Cresol. 4-Cresol + 4 Oxidized azurin + H2O <=> 4-Hydroxybenzaldehyde + 4 Reduced azurin + 4 H+ (R02675, EC 1.17.9.1). Catalysed by 4-cresol dehydrogenase (hydroxylating) flavoprotein subunit: OZ911_12660.
  4-Hydroxybenzoate <=> 3,4-Dihydroxybenzoate. 4-Hydroxybenzoate + Oxygen + NADPH + H+ <=> 3,4-Dihydroxybenzoate + NADP+ + H2O (R01298, EC 1.14.13.2). Catalysed by p-hydroxybenzoate 3-monooxygenase: pobA (OZ911_15850).
  2-Polyprenyl-6-methoxyphenol <=> 2-Polyprenyl-6-methoxy-1,4-benzoquinone. 2-Polyprenyl-6-methoxyphenol + Oxygen <=> 2-Polyprenyl-6-methoxy-1,4-benzoquinone + H2O (R08773, EC 1.14.13.-). Catalysed by 2-octaprenyl-6-methoxyphenol hydroxylase: ubiH.
  2-Polyprenyl-6-methoxy-1,4-benzoquinone <=> 2-Polyprenyl-3-methyl-6-methoxy-1,4-benzoquinone. 2-Polyprenyl-6-methoxy-1,4-benzoquinone + S-Adenosyl-L-methionine <=> 2-Polyprenyl-3-methyl-6-methoxy-1,4-benzoquinone + S-Adenosyl-L-homocysteine (R08774). Catalysed by demethylmenaquinone methyltransferase / 2-methoxy-6-polyprenyl-1,4-benzoquinol methylase: ubiE.
  2-Polyprenyl-3-methyl-6-methoxy-1,4-benzoquinone <=> 2-Polyprenyl-3-methyl-5-hydroxy-6-methoxy-1,4-benzoquinone. 2-Polyprenyl-3-methyl-6-methoxy-1,4-benzoquinone + Reduced acceptor + Oxygen <=> 2-Polyprenyl-3-methyl-5-hydroxy-6-methoxy-1,4-benzoquinone + Acceptor + H2O (R08775, EC 1.14.13.-). Catalysed by 3-demethoxyubiquinol 3-hydroxylase: coq7.
  Links Ubiquinol and Ubiquinone. 2 Ubiquinol + Oxygen + 4 H+ <=> 2 Ubiquinone + 2 H2O + 4 H+ (R11325, EC 7.1.1.7). Catalysed by cytochrome bd ubiquinol oxidase subunit I: OZ911_24415; cytochrome bd ubiquinol oxidase subunit II: cydB (OZ911_24410).
  Links Ubiquinol and Ubiquinone. 2 Ubiquinol + Oxygen + 8 H+ <=> 2 Ubiquinone + 2 H2O + 8 H+ (R11335, EC 7.1.1.3). Catalysed by cytochrome o ubiquinol oxidase subunit II: cyoA (OZ911_04160), cyoA (OZ911_12310); cytochrome o ubiquinol oxidase subunit I: cyoB (OZ911_04165), cyoB (OZ911_12305).
  Carboxynorspermidine <=> Norspermidine. Carboxynorspermidine <=> Norspermidine + CO2 (R09082, EC 4.1.1.96). Catalysed by carboxynorspermidine decarboxylase: OZ911_13340.
  meso-2,6-Diaminoheptanedioate <=> UDP-N-acetylmuramoyl-L-alanyl-gamma-D-glutamyl-meso-2,6-diaminopimelate. ATP + UDP-N-acetylmuramoyl-L-alanyl-D-glutamate + meso-2,6-Diaminoheptanedioate <=> ADP + Orthophosphate + UDP-N-acetylmuramoyl-L-alanyl-gamma-D-glutamyl-meso-2,6-diaminopimelate (R02788, EC 6.3.2.13). Catalysed by UDP-N-acetylmuramoyl-L-alanyl-D-glutamate--2,6-diaminopimelate ligase: OZ911_23710.
  UDP-N-acetylmuramoyl-L-alanyl-gamma-D-glutamyl-meso-2,6-diaminopimelate <=> UDP-N-acetylmuramoyl-L-alanyl-D-glutamyl-6-carboxy-L-lysyl-D-alanyl-D-alanine. ATP + UDP-N-acetylmuramoyl-L-alanyl-gamma-D-glutamyl-meso-2,6-diaminopimelate + D-Alanyl-D-alanine <=> ADP + Orthophosphate + UDP-N-acetylmuramoyl-L-alanyl-D-glutamyl-6-carboxy-L-lysyl-D-alanyl-D-alanine (R04617, EC 6.3.2.10). Catalysed by UDP-N-acetylmuramoyl-tripeptide--D-alanyl-D-alanine ligase: murF (OZ911_23705).
  UDP-N-acetylmuramoyl-L-alanyl-D-glutamyl-6-carboxy-L-lysyl-D-alanyl-D-alanine <=> Undecaprenyl-diphospho-N-acetylmuramoyl-L-alanyl-D-glutamyl-meso-2,6-diaminopimeloyl-D-alanyl-D-alanine. UDP-N-acetylmuramoyl-L-alanyl-D-glutamyl-6-carboxy-L-lysyl-D-alanyl-D-alanine + di-trans,poly-cis-Undecaprenyl phosphate <=> UMP + Undecaprenyl-diphospho-N-acetylmuramoyl-L-alanyl-D-glutamyl-meso-2,6-diaminopimeloyl-D-alanyl-D-alanine (R05630, EC 2.7.8.13). Catalysed by phospho-N-acetylmuramoyl-pentapeptide-transferase: mraY (OZ911_23700).
